One subsystem of AGORA2 Staphylococcus epidermidis VCU129, a genome-scale metabolic model of Staphylococcus epidermidis VCU129, version 2.01: 4 reactions and 7 genes.

1. Adenine Phosphoribosyltransferase, EC 2.4.2.7, 2.4.2.8
   Adenine + 5-Phospho-alpha-D-ribose 1-diphosphate → AMP + Diphosphate  (cytosol)
   Genes: EQW00_RS06090 [WP_001832698.1] or SEVCU129_RS07895

2. Guanine Phosphoribosyltransferase, EC 2.4.2.22, 2.4.2.7, 2.4.2.8
   Guanine + 5-Phospho-alpha-D-ribose 1-diphosphate → GMP + Diphosphate  (cytosol)
   Genes: SEVCU129_RS10480 or WP_002458682.1

3. Hypoxanthine Phosphoribosyltransferase (Hypoxanthine), EC 2.4.2.8
   Hypoxanthine + 5-Phospho-alpha-D-ribose 1-diphosphate → IMP + Diphosphate  (cytosol)
   Genes: WP_002458682.1 or SEVCU129_RS10480

4. uracil phosphoribosyltransferase, EC 2.4.2.9
   5-Phospho-alpha-D-ribose 1-diphosphate + uracil → Diphosphate + UMP  (cytosol)
   Genes: SEVCU129_RS05040 and (WP_002458713.1 or SEVCU129_RS05040 or SEVCU129_RS07475)

Genes: EQW00_RS06090, SEVCU129_RS07895, SEVCU129_RS10480, WP_002458682.1, SEVCU129_RS05040, WP_002458713.1, SEVCU129_RS07475

Subsystem: Nucleotide salvage pathway